A KEGG organism pathway
Organism: Streptomyces sp. 4F (Prokaryotes > Bacteria > Actinomycetota > Streptomyces)
Derived from the reference map by orthology, which does not show that the pathway is active here.

[Reactions]
* Dolichyl phosphate D-mannose + [Protein]-L-serine <=> Dolichyl phosphate + G13027 (R07620, EC 2.4.1.109). Catalysed by dolichyl-phosphate-mannose-protein mannosyltransferase: ASR50_19515.

This pathway is Other types of O-glycan biosynthesis - Streptomyces sp. 4F.
KEGG pathway strf00514
Class: Metabolism > Glycan biosynthesis and metabolism
